One subsystem of Path2Models BMID000000140558, a genome-scale metabolic model of Thermomicrobium roseum (strain ATCC 27502 / DSM 5159 / P-2): 8 reactions and 9 genes.
The model assigns no subsystems; reactions are grouped by the KEGG pathway of their KEGG reaction, so a group may be only a fragment of its pathway. Arrows are two-way because the pipeline did not curate directions.

1. R05406, EC 1.13.11.2
   H(+) + 5-Chloro-2-hydroxymuconic semialdehyde <-> 4-chlorocatechol + dioxygen  (intracellular)
   Genes: trd_0322 or trd_0906 or trd_1396 or trd_A0934

2. benzene,NADH:oxygene 1,2-oxidoreductase, EC 1.14.12.3
   H(+) + NADH(2-) + benzene + dioxygen <-> cis-1,2-dihydrobenzene-1,2-diol + NAD(+)  (intracellular)
   Genes: trd_A0838

3. 2,5-dichloro-2,5-cyclohexadiene-1,4-diol:NAD+ oxidoreductase, EC 1.1.1.-, 1.3.1.-
   H(+) + NADH(2-) + 2,5-dichloro-p-quinol <-> 2,5-dichloro-2,5-cyclohexadiene-1,4-diol + NAD(+)  (intracellular)
   Genes: MetaCyc_GI0S_2397_MONOMER

4. R05370, EC 3.8.1.5
   H2O + 2,4,5-trichlorocyclohexa-2,5-dien-1-ol <-> H(+) + Cl(-) + 2,5-dichloro-2,5-cyclohexadiene-1,4-diol  (intracellular)
   Genes: MetaCyc_GI0S_2705_MONOMER

5. Chloroacetic acid halidohydrolase, EC 3.8.1.10, 3.8.1.2, 3.8.1.3, 3.8.1.9
   H(+) + glycolate + Cl(-) <-> chloroacetate + H2O  (intracellular)
   Genes: trd_A0854 or MetaCyc_GI0S_2822_MONOMER

6. R05484
   2 H(+) + Cl(-) + 2,5-dichlorophenol <-> 2,4,5-trichlorocyclohexa-2,5-dien-1-ol  (intracellular)

7. 1,3,4,6-tetrachloro-1,4-cyclohexadiene chlorohydrolase, EC 3.8.1.5
   H2O + (3R,6R)-1,3,4,6-tetrachlorocyclohexa-1,4-diene <-> H(+) + 2,4,5-trichlorocyclohexa-2,5-dien-1-ol + Cl(-)  (intracellular)
   Genes: MetaCyc_GI0S_2705_MONOMER

8. R05483
   H(+) + 1,2,4-trichlorobenzene + Cl(-) <-> (3R,6R)-1,3,4,6-tetrachlorocyclohexa-1,4-diene  (intracellular)

Genes: trd_A0854, MetaCyc_GI0S_2822_MONOMER, trd_A0838, trd_0322, trd_0906, trd_1396, trd_A0934, MetaCyc_GI0S_2397_MONOMER, MetaCyc_GI0S_2705_MONOMER

Subsystem: Chlorocyclohexane and chlorobenzene degradation